p-thermo_repair (HaijiaoShi/BIM): 00230 - Purine metabolism
Organism: an organism or community that the file does not name
85 reactions and 78 genes.

1. ATP phosphohydrolase, EC 3.6.3.34, 3.6.3.20, 3.6.3.53, 3.6.3.8, 3.6.3.32, 3.6.4.12, 3.6.3.48, 3.6.3.40, 3.6.3.9, 3.6.3.23, 3.6.3.22, 3.6.3.54, 3.6.3.1, 3.6.1.8, 3.6.3.29, 3.6.3.17, 3.6.3.50, 3.6.3.39, 3.6.3.19, 3.6.3.4, 3.6.3.35, 3.6.3.16, 3.6.4.4, 3.6.3.37, 3.6.4.8, 3.6.3.31, 3.6.3.6, 3.6.4.5, 3.6.3.52, 3.6.3.2, 3.6.3.14, 3.6.3.51, 3.6.3.25, 3.6.3.38, 3.6.3.33, 3.6.3.43, 3.6.4.10, 3.6.4.13, 3.6.3.3, 3.6.3.10, 3.6.3.24, 3.6.3.44, 3.6.3.15, 3.6.3.5, 3.6.1.3, 3.6.1.15, 3.6.4.2, 3.6.4.3, 3.6.3.42, 3.6.3.11, 3.6.3.28, 3.6.3.30, 3.6.4.1, 3.6.4.11, 3.6.3.47, 3.6.4.6, 3.6.3.36, 3.6.3.21, 3.6.3.12, 3.6.3.18, 3.6.3.26, 3.6.3.27, 3.6.3.7, 3.6.4.9, 3.6.4.7, 3.6.3.46, 3.6.3.41, 3.6.3.49
   ATP + H2O => ADP + H+ + Orthophosphate  (cytosol)
   Genes: RTMO00197 or RTMO00196 or RTMO00193 or RTMO00194 or RTMO04075 or RTMO00373 or RTMO03395 or RTMO02535 or RTMO04972 or RTMO03714 or RTMO00200 or RTMO01034 or RTMO00201 or RTMO00199 or RTMO00198

2. ATP:AMP phosphotransferase, EC 2.7.4.3
   AMP + ATP <=> 2 ADP  (cytosol)
   Genes: RTMO05248

3. Urea amidohydrolase, EC 3.5.1.5
   H2O + 2 H+ + Urea => CO2 + 2 Ammonium  (cytosol)
   Genes: RTMO01680 or RTMO01679 or RTMO01678

4. ATP:UDP phosphotransferase, EC 2.7.4.6
   ATP + UDP <=> ADP + UTP  (cytosol)
   Genes: RTMO04294 or RTMO05248

5. adenosine 5-monophosphate phosphohydrolase, EC 3.1.3.5
   AMP + H2O => Adenosine + Orthophosphate  (cytosol)
   Genes: RTMO02081 or RTMO03070

6. ATP:adenosine 5-phosphotransferase, EC 2.7.1.74, 2.7.1.20
   Adenosine + ATP => ADP + AMP + H+  (cytosol)
   Genes: RTMO02909

7. Adenosine:phosphate alpha-D-ribosyltransferase, EC 2.4.2.1
   Adenosine + H+ + Orthophosphate <=> Adenine + Ribose 1-phosphate  (cytosol)
   Genes: RTMO00732 or RTMO01098

8. AMP:diphosphate phospho-D-ribosyltransferase, EC 2.4.2.8, 2.4.2.7
   Adenine + 5-Phospho-alpha-D-ribose 1-diphosphate => AMP + 2 H+ + Pyrophosphate  (cytosol)
   Genes: RTMO02962 or RTMO04957

9. Adenine aminohydrolase, EC 3.5.4.2
   Adenine + H2O + H+ => Hypoxanthine + Ammonium  (cytosol)
   Genes: RTMO00392

10. IMP:diphosphate phospho-D-ribosyltransferase, EC 2.4.2.8
   Hypoxanthine + 5-Phospho-alpha-D-ribose 1-diphosphate => H+ + IMP + Pyrophosphate  (cytosol)
   Genes: RTMO02962

11. inosine 5-monophosphate phosphohydrolase, EC 3.1.3.5, 3.1.3.99
   H2O + IMP => H+ + Inosine + Orthophosphate  (cytosol)
   Genes: RTMO02081 or RTMO03070

12. inosine:phosphate alpha-D-ribosyltransferase, EC 2.4.2.15, 2.4.2.1
   H+ + Inosine + Orthophosphate <=> Hypoxanthine + Ribose 1-phosphate  (cytosol)
   Genes: RTMO00732 or RTMO01098

13. Deoxyinosine:orthophosphate ribosyltransferase, EC 2.4.2.1, 2.4.2.4
   Deoxyinosine + H+ + Orthophosphate <=> 2-Deoxy-D-ribose + Hypoxanthine  (cytosol)
   Genes: RTMO00732 or RTMO01098

14. Deoxyguanosine:orthophosphate ribosyltransferase, EC 2.4.2.1, 2.4.2.4
   Deoxyguanosine + H+ + Orthophosphate <=> 2-Deoxy-D-ribose + Guanine  (cytosol)
   Genes: RTMO00732 or RTMO01098

15. Deoxyadenosine:orthophosphate ribosyltransferase, EC 2.4.2.1
   Deoxyadenosine + H+ + Orthophosphate <=> 2-Deoxy-D-ribose + Adenine  (cytosol)
   Genes: RTMO00732 or RTMO01098

16. 2-deoxy-D-ribose 1-phosphate 1,5-phosphomutase, EC 5.4.2.7
   2-Deoxy-D-ribose <=> 2-Deoxy-D-ribose 5-phosphate  (cytosol)
   Genes: RTMO01099

17. GMP:diphosphate 5-phospho-alpha-D-ribosyltransferase, EC 2.4.2.8
   Guanine + 5-Phospho-alpha-D-ribose 1-diphosphate => GMP + H+ + Pyrophosphate  (cytosol)
   Genes: RTMO04344 or RTMO04957 or RTMO02962

18. ATP:GMP phosphotransferase, EC 2.7.4.8
   ATP + GMP <=> ADP + GDP  (cytosol)
   Genes: RTMO02531

19. guanosine 5-monophosphate phosphohydrolase, EC 3.1.3.5
   GMP + H2O => Guanosine + H+ + Orthophosphate  (cytosol)
   Genes: RTMO03070 or RTMO02081

20. guanosine:phosphate alpha-D-ribosyltransferase, EC 2.4.2.15, 2.4.2.1
   Guanosine + H+ + Orthophosphate <=> Guanine + Ribose 1-phosphate  (cytosol)
   Genes: RTMO00732 or RTMO01098

21. D-Ribose 1,5-phosphomutase, EC 5.4.2.7
   Ribose 1-phosphate <=> D-Ribose 5-phosphate  (cytosol)
   Genes: RTMO05282 or RTMO02036 or RTMO01099

22. ATP:D-ribose-5-phosphate diphosphotransferase, EC 2.7.6.1
   ATP + D-Ribose 5-phosphate <=> AMP + 5-Phospho-alpha-D-ribose 1-diphosphate  (cytosol)
   Genes: RTMO02943

23. 5-phosphoribosylamine:diphosphate phospho-alpha-D-ribosyltransferase (glutamate-amidating), EC 2.4.2.14
   L-Glutamine + H2O + 5-Phospho-alpha-D-ribose 1-diphosphate => L-Glutamate + H+ + Pyrophosphate + 5-Phosphoribosylamine  (cytosol)
   Genes: RTMO00385

24. 5-Phospho-D-ribosylamine:glycine ligase (ADP-forming), EC 6.3.4.13
   ATP + Glycine + 5-Phosphoribosylamine => ADP + 5'-Phosphoribosylglycinamide + H+ + Orthophosphate  (cytosol)
   Genes: RTMO00389

25. 10-Formyltetrahydrofolate:5-phosphoribosylglycinamide formyltransferase, EC 2.1.2.2
   10-Formyltetrahydrofolate + 5'-Phosphoribosylglycinamide <=> 5'-Phosphoribosyl-N-formylglycinamide + H+ + Tetrahydrofolate  (cytosol)
   Genes: RTMO00387

26. 5-Phosphoribosylformylglycinamide:L-glutamine amido-ligase (ADP-forming), EC 6.3.5.3
   ATP + 5'-Phosphoribosyl-N-formylglycinamide + L-Glutamine + H2O => ADP + 2-(Formamido)-N1-(5'-phosphoribosyl)acetamidine + L-Glutamate + H+ + Orthophosphate  (cytosol)
   Genes: RTMO00384 or RTMO00382 or RTMO00383

27. 2-(Formamido)-N1-(5-phosphoribosyl)acetamidine cyclo-ligase (ADP-forming), EC 6.3.3.1
   ATP + 2-(Formamido)-N1-(5'-phosphoribosyl)acetamidine => ADP + Aminoimidazole + H+ + Orthophosphate  (cytosol)
   Genes: RTMO00386

28. 5-amino-1-(5-phospho-D-ribosyl)imidazole:carbon-dioxide ligase (ADP-forming), EC 6.3.4.18
   Aminoimidazole + ATP + HCO3- => 5-Carboxyamino-1-(5-phospho-D-ribosyl)imidazole + ADP + Orthophosphate  (cytosol)
   Genes: RTMO00379

29. 5-carboxyamino-1-(5-phospho-D-ribosyl)imidazole carboxymutase, EC 5.4.99.18
   5-Carboxyamino-1-(5-phospho-D-ribosyl)imidazole <=> 1-(5-Phospho-D-ribosyl)-5-amino-4-imidazolecarboxylate + H+  (cytosol)
   Genes: RTMO12345

30. 1-(5-Phosphoribosyl)-5-amino-4-carboxyimidazole:L-aspartate ligase (ADP-forming), EC 6.3.2.6
   1-(5-Phospho-D-ribosyl)-5-amino-4-imidazolecarboxylate + L-Aspartate + ATP + H+ => 1-(5'-Phosphoribosyl)-5-amino-4-(N-succinocarboxamide)-imidazole + ADP + Orthophosphate  (cytosol)
   Genes: RTMO00381

31. 1-(5-Phosphoribosyl)-5-amino-4-(N-succinocarboxamide)-imidazole AMP-lyase, EC 4.3.2.2
   1-(5'-Phosphoribosyl)-5-amino-4-(N-succinocarboxamide)-imidazole <=> 1-(5'-Phosphoribosyl)-5-amino-4-imidazolecarboxamide + Fumarate + 3 H+  (cytosol)
   Genes: RTMO00380

32. 1-(5-Phosphoribosyl)-5-amino-4-imidazolecarboxamide:pyrophosphate phosphoribosyltransferase, EC 2.4.2.7
   1-(5'-Phosphoribosyl)-5-amino-4-imidazolecarboxamide + H+ + Pyrophosphate <=> 5-Amino-4-imidazolecarboxyamide + 5-Phospho-alpha-D-ribose 1-diphosphate  (cytosol)
   Genes: RTMO04957

33. XMP:pyrophosphate phosphoribosyltransferase, EC 2.4.2.22
   5-Phospho-alpha-D-ribose 1-diphosphate + Xanthine => H+ + Pyrophosphate + Xanthosine  (cytosol)
   Genes: RTMO04344 or RTMO02962

34. Xanthosine-5-phosphate:ammonia ligase (AMP-forming), EC 6.3.5.2
   ATP + Ammonium + Xanthosine => AMP + GMP + 2 H+ + Pyrophosphate  (cytosol)
   Genes: RTMO00367

35. Xanthosine-5-phosphate:L-glutamine amido-ligase (AMP-forming), EC 6.3.5.2
   ATP + L-Glutamine + H2O + Xanthosine => AMP + L-Glutamate + GMP + 2 H+ + Pyrophosphate  (cytosol)
   Genes: RTMO00367

36. xanthosine 5-phosphate phosphohydrolase, EC 3.1.3.5
   H2O + Xanthosine => H+ + Orthophosphate + Xanthosine  (cytosol)
   Genes: RTMO03070 or RTMO02081

37. Xanthosine:orthophosphate ribosyltransferase, EC 2.4.2.1, 2.4.2.-
   H+ + Orthophosphate + Xanthosine <=> Ribose 1-phosphate + Xanthine  (cytosol)
   Genes: RTMO00732 or RTMO05095 or RTMO01098

38. N-Ribosylnicotinamide:orthophosphate ribosyltransferase, EC 2.4.2.1
   Orthophosphate + N-Ribosylnicotinamide <=> Niacinamide + Ribose 1-phosphate  (cytosol)
   Genes: RTMO00732 or RTMO01098

39. Nicotinate D-ribonucleoside:orthophosphate ribosyltransferase, EC 2.4.2.1
   Nicotinate + Orthophosphate <=> Nicotinate + Ribose 1-phosphate  (cytosol)
   Genes: RTMO00732 or RTMO01098

40. 10-Formyltetrahydrofolate:5-phosphoribosyl-5-amino-4-imidazolecarboxamide formyltransferase, EC 2.1.2.3
   10-Formyltetrahydrofolate + 1-(5'-Phosphoribosyl)-5-amino-4-imidazolecarboxamide <=> 1-(5'-Phosphoribosyl)-5-formamido-4-imidazolecarboxamide + Tetrahydrofolate  (cytosol)
   Genes: RTMO00388

41. IMP 1,2-hydrolase (decyclizing), EC 3.5.4.10
   H2O + IMP <=> 1-(5'-Phosphoribosyl)-5-formamido-4-imidazolecarboxamide  (cytosol)
   Genes: RTMO00388

42. N6-(1,2-dicarboxyethyl)AMP AMP-lyase (fumarate-forming), EC 4.3.2.2
   N6-(1,2-Dicarboxyethyl)-AMP <=> AMP + Fumarate + H+  (cytosol)
   Genes: RTMO00380

43. IMP:NAD+ oxidoreductase, EC 1.1.1.205
   H2O + IMP + NAD+ => H+ + NADH + Xanthosine  (cytosol)
   Genes: RTMO02904

44. IMP:L-aspartate ligase (GDP-forming), EC 6.3.4.4
   L-Aspartate + GTP + IMP => N6-(1,2-Dicarboxyethyl)-AMP + GDP + 2 H+ + Orthophosphate  (cytosol)
   Genes: RTMO02869

45. ATP:pyruvate 2-O-phosphotransferase, EC 2.7.1.40
   ADP + Phosphoenolpyruvate => ATP + Pyruvate  (cytosol)
   Genes: RTMO02253

46. ATP:GDP phosphotransferase, EC 2.7.4.6
   ATP + GDP <=> ADP + GTP  (cytosol)
   Genes: RTMO05248 or RTMO04294

47. GTP phosphohydrolase, EC 3.6.1.5, 3.6.5.5, 3.6.1.15, 3.6.5.3, 3.6.5.1, 3.6.5.2, 3.6.5.6, 3.6.5.4
   GTP + H2O => GDP + H+ + Orthophosphate  (cytosol)
   Genes: RTMO05273

48. ATP:GTP 3-diphosphotransferase, EC 2.7.6.5
   ATP + GTP => AMP + Guanosine3'-diphosphate5'-triphosphate  (cytosol)
   Genes: RTMO04956

49. guanosine 3-diphosphate 5-triphosphate 5-phosphohydrolase, EC 3.6.1.40
   Guanosine3'-diphosphate5'-triphosphate + H2O + 3 H+ => Orthophosphate + Guanosine 3'-diphosphate 5'-diphosphate  (cytosol)
   Genes: RTMO01592 or RTMO01591

50. guanosine-3,5-bis(diphosphate) 3-diphosphohydrolase, EC 3.1.7.2
   H2O + Guanosine 3'-diphosphate 5'-diphosphate => GDP + 5 H+ + Pyrophosphate  (cytosol)
   Genes: RTMO04956

51. GTP:pyruvate 2-O-phosphotransferase, EC 2.7.1.40
   GDP + Phosphoenolpyruvate => GTP + Pyruvate  (cytosol)
   Genes: RTMO02253

52. cytidine-5-monophosphate phosphohydrolase, EC 3.1.3.5, 3.1.3.91
   CMP + H2O => Cytidine + H+ + Orthophosphate  (cytosol)
   Genes: RTMO03070 or RTMO02081

53. ATP:CDP phosphotransferase, EC 2.7.4.6
   ATP + CDP <=> ADP + CTP + H+  (cytosol)
   Genes: RTMO04294 or RTMO05248

54. CTP:pyruvate 2-O-phosphotransferase, EC 2.7.1.40
   CDP + Phosphoenolpyruvate => CTP + H+ + Pyruvate  (cytosol)
   Genes: RTMO02253

55. Thiamin diphosphate phosphohydrolase, EC 3.6.1.15
   H2O + Thiamine diphosphate => H+ + Orthophosphate + Thiamin monophosphate  (cytosol)
   Genes: RTMO04972

56. UTP:pyruvate 2-O-phosphotransferase, EC 2.7.1.40
   Phosphoenolpyruvate + UDP => Pyruvate + UTP  (cytosol)
   Genes: RTMO02253

57. ATP:IDP phosphotransferase, EC 2.7.4.6
   ATP + IDP <=> ADP + ITP  (cytosol)
   Genes: RTMO05248 or RTMO04294

58. ITP:pyruvate 2-O-phosphotransferase, EC 2.7.1.40
   IDP + Phosphoenolpyruvate => ITP + Pyruvate  (cytosol)
   Genes: RTMO02253

59. uridine 5-monophosphate phosphohydrolase, EC 3.1.3.5
   H2O + UMP => H+ + Orthophosphate + Uridine  (cytosol)
   Genes: RTMO03070 or RTMO02081

60. ADP-ribose ribophosphohydrolase, EC 3.6.1.53, 3.6.1.13
   ADP-ribose + H2O => AMP + H+ + D-Ribose 5-phosphate  (cytosol)
   Genes: RTMO04118 or RTMO02665 or RTMO01106 or RTMO04998 or RTMO04138 or RTMO00397 or RTMO03704 or RTMO03284 or RTMO03996 or RTMO03299 or RTMO00285 or RTMO04085 or RTMO04041 or RTMO04593

61. 2-Deoxyadenosine 5-diphosphate:oxidized-thioredoxin 2-oxidoreductase, EC 1.17.4.1
   ADP + H+ + thioredoxin => dADP + H2O + thioredoxin  (cytosol)
   Genes: RTMO00039 or RTMO04034 or RTMO04031 or RTMO00041

62. ATP:dADP phosphotransferase, EC 2.7.4.6
   ATP + dADP <=> ADP + dATP  (cytosol)
   Genes: RTMO04294 or RTMO05248

63. ATP:dAMP phosphotransferase, EC 2.7.4.11
   ATP + dAMP <=> ADP + dADP  (cytosol)
   Genes: RTMO05248

64. 2-Deoxyguanosine 5-diphosphate:oxidized-thioredoxin 2-oxidoreductase, EC 1.17.4.1
   GDP + thioredoxin => dGDP + H2O + thioredoxin  (cytosol)
   Genes: RTMO04034 or RTMO04031 or RTMO00041 or RTMO00039

65. ATP:dGDP phosphotransferase, EC 2.7.4.6
   ATP + dGDP <=> ADP + dGTP  (cytosol)
   Genes: RTMO04294 or RTMO05248

66. dGTP:pyruvate 2-O-phosphotransferase, EC 2.7.1.40
   dGDP + Phosphoenolpyruvate => dGTP + Pyruvate  (cytosol)
   Genes: RTMO02253

67. ATP:dGMP phosphotransferase, EC 2.7.4.13, 2.7.4.12, 2.7.4.8
   ATP + dGMP <=> ADP + dGDP  (cytosol)
   Genes: RTMO02531

68. 2-Deoxycytidine diphosphate:oxidized-thioredoxin 2-oxidoreductase, EC 1.17.4.1
   CDP + thioredoxin => dCDP + H2O + thioredoxin  (cytosol)
   Genes: RTMO04031 or RTMO00041 or RTMO04034 or RTMO00039

69. ATP:dCDP phosphotransferase, EC 2.7.4.6
   ATP + dCDP <=> ADP + dCTP  (cytosol)
   Genes: RTMO05248 or RTMO04294

70. ATP:dTDP phosphotransferase, EC 2.7.4.6
   ATP + dTDP <=> ADP + dTTP  (cytosol)
   Genes: RTMO04294 or RTMO05248

71. 2-deoxyuridine 5-monophosphate phosphohydrolase, EC 3.1.3.5, 3.1.3.89
   dUMP + H2O => Deoxyuridine + H+ + Orthophosphate  (cytosol)
   Genes: RTMO03070 or RTMO02081

72. nicotinamide ribonucleotide phosphohydrolase, EC 3.1.3.5, 3.1.3.-
   H2O + Nicotinamide => H+ + Orthophosphate + N-Ribosylnicotinamide  (cytosol)
   Genes: RTMO03070 or RTMO02081

73. Deamino-NAD+ nucleotidohydrolase, EC 3.6.1.9, 3.6.1.22
   Deamino-NAD+ + H2O => AMP + H+ + Nicotinate ribonucleotide  (cytosol)
   Genes: RTMO03749

74. nicotinate D-ribonucleotide phosphohydrolase, EC 3.1.3.5, 3.1.3.-
   H2O + Nicotinate ribonucleotide => H+ + Nicotinate + Orthophosphate  (cytosol)
   Genes: RTMO02081 or RTMO03070

75. alpha-D-glucose 1,6-phosphomutase, EC 5.4.2.2, 5.4.2.8, 5.4.2.5
   D-Glucose <=> Glucose 6-phosphate  (cytosol)
   Genes: RTMO05282 or RTMO02036

76. Ribonucleoside-diphosphate reductase (UDP), EC 1.17.4.1
   thioredoxin + UDP => dUDP + H2O + thioredoxin  (cytosol)
   Genes: RTMO06045

77. ATP:dUDP phosphotransferase, EC 2.7.4.6
   ATP + dUDP <=> ADP + dUTP  (cytosol)
   Genes: RTMO05248 or RTMO04294

78. Sulfate adenylyltransferase, EC 2.7.7.4
   ATP + H+ + Sulfate => Adenosine 5-phosphosulfate + Pyrophosphate  (cytosol)
   Genes: RTMO06056

79. Adenylyl-sulfate kinase, EC 2.7.1.25
   Adenosine 5-phosphosulfate + ATP => ADP + H+ + 3-Phosphoadenylyl sulfate  (cytosol)
   Genes: RTMO06057

80. 2-deoxycytidine 5-monophosphate phosphohydrolase, EC 3.1.3.5, 3.1.3.89
   dCMP + H2O => Deoxycytidine + H+ + Orthophosphate  (cytosol)
   Genes: RTMO03070 or RTMO02081

81. ATP:deoxycitidine 5-phosphotransferase, EC 2.7.1.74, 2.7.1.145
   ATP + Deoxycytidine => ADP + dCMP  (cytosol)
   Genes: RTMO02909

82. ATP:deoxyguanosine 5-phosphotransferase, EC 2.7.1.113, 2.7.1.145
   ATP + Deoxyguanosine => ADP + dGMP  (cytosol)
   Genes: RTMO02910

83. 2-deoxyguanosine 5-monophosphate phosphohydrolase, EC 3.1.3.5, 3.1.3.89
   dGMP + H2O => Deoxyguanosine + H+ + Orthophosphate  (cytosol)
   Genes: RTMO02081 or RTMO03070

84. 2-deoxyadenosine 5-monophosphate phosphohydrolase, EC 3.1.3.5, 3.1.3.89
   dAMP + H2O => Deoxyadenosine + H+ + Orthophosphate  (cytosol)
   Genes: RTMO03070 or RTMO02081

85. ATP:deoxyadenosine 5-phosphotransferase, EC 2.7.1.76, 2.7.1.145
   ATP + Deoxyadenosine => ADP + dAMP  (cytosol)
   Genes: RTMO02909